inulin degradation in an organism or community that the file does not name
Subsystem of bin_133 (David-Lee86/min-com-choc), a genome-scale metabolic model of an organism or community that the file does not name. It holds 3 reactions and 1 gene.

reaction | equation | compartment | EC | gene rule | PMID
RXN-22585 | difructose anhydride III + H2O => inulobiose | cytosol | - | - | -
RXN-22587 | inulobiose + H2O => 2 D-fructofuranose | cytosol | - | bin_133_contig4_185940_187193_+ | -
4.2.2.18-RXN: (2->1)-beta-D-fructan lyase (alpha-D-fructofuranose-beta-D-fructofuranose-1,2':2,3'-dianhydride-forming) | an inulin => an inulin + difructose anhydride III | cytosol | - | - | -